AGORA2 Salmonella enterica subsp enterica serovar Enteritidis str CDC 2010K 1445: Fructose and mannose metabolism
Organism: Salmonella enterica subsp enterica serovar Enteritidis str CDC 2010K 1445
19 reactions and 20 genes.

- D-Fructose 1-phosphate <=> Dihydroxyacetone phosphate + D-Glyceraldehyde in the cytosol. D-Fructose 1-Phosphate D-Glyceraldehyde-3-Phosphate-Lyase (EC 4.1.2.13), encoded by SEEE1445_RS30090. Rhea 30854; KEGG R02568; MetaNetX MNXR99460.
- L-Fuculose 1-phosphate <=> Dihydroxyacetone phosphate + (S)-lactaldehyde in the cytosol. L-fuculose 1-phosphate aldolase (EC 4.1.2.17), encoded by SEEE1445_RS30565. MetaNetX MNXR82812.
- L-Rhamnulose 1-phosphate <=> Dihydroxyacetone phosphate + (S)-lactaldehyde in the cytosol. Rhamnulose-1-phosphate aldolase (EC 4.1.2.19), encoded by SEEE1445_RS40390. MetaNetX MNXR84117.
- L-fucose <=> L-fuculose in the cytosol. L-fucose isomerase (EC 5.3.1.25), encoded by SEEE1445_RS30555. MetaNetX MNXR2192.
- ATP + L-fuculose => ADP + L-Fuculose 1-phosphate + H+ in the cytosol. L-fuculokinase (EC 2.7.1.51), encoded by SEEE1445_RS30550. MetaNetX MNXR2193.
- ATP + D-Mannose => ADP + H+ + D-Mannose 6-phosphate in the cytosol. Hexokinase (D-Mannose:ATP) (EC 2.7.1.1, 2.7.1.7), no gene assigned. Rhea 11031; KEGG R01326; MetaNetX MNXR95795.
- D-Mannose 6-phosphate <=> D-Fructose 6-phosphate in the cytosol. Mannose-6-Phosphate Isomerase (EC 5.3.1.8), encoded by SEEE1445_RS29020 or SEEE1445_RS29125 or SEEE1445_RS40260 or SEEE1445_RS34930. KEGG R01819; MetaNetX MNXR101382.
- D-Mannitol 1-phosphate + NAD+ <=> D-Fructose 6-phosphate + H+ + NADH in the cytosol. mannitol-1-phosphate 5-dehydrogenase (EC 1.1.1.17), encoded by SEEE1445_RS25350. MetaNetX MNXR83262.
- NAD+ + D-Sorbitol 6-phosphate <=> D-Fructose 6-phosphate + H+ + NADH in the cytosol. sorbitol-6-phosphate dehydrogenase (EC 1.1.1.140), encoded by SEEE1445_RS31260. MetaNetX MNXR84172.
- D-Mannose 1-phosphate <=> D-Mannose 6-phosphate in the cytosol. Phosphomannomutase (EC 5.4.2.8), encoded by SEEE1445_RS29015 or SEEE1445_RS29120. Rhea 11143; KEGG R01818; MetaNetX MNXR101729.
- GDP + H+ + D-Mannose 1-phosphate => GDP-alpha-D-mannose(2-) + phosphate in the cytosol. Mannose-1-Phosphate Guanylyltransferase (GDP) (EC 2.7.7.22), encoded by SEEE1445_RS29125 or SEEE1445_RS29020. Rhea 12908; KEGG R00883; MetaNetX MNXR101376.
- GDP-alpha-D-mannose(2-) => GDP-4-dehydro-6-deoxy-alpha-D-mannose(2-) + H2O in the cytosol. GDP-D-Mannose Dehydratase (EC 4.2.1.47), encoded by SEEE1445_RS29145. Rhea 23823; KEGG R00888; MetaNetX MNXR100377.
- GDP-4-dehydro-6-deoxy-alpha-D-mannose(2-) + H+ + NADPH => GDP-L-fucose(2-) + NADP+ in the cytosol. GDP-L-Fucose Synthase (EC 1.1.1.271), encoded by SEEE1445_RS29140. Rhea 18888; KEGG R05692; MetaNetX MNXR100108.
- H2O + mannotriose (beta-1,4) <=> D-Galactose + Melibiose in the cytosol. Alpha-galactosidase (EC 3.2.1.22), encoded by SEEE1445_RS41515. MetaNetX MNXR79744.
- L-Rhamnose <=> L-Rhamnulose in the cytosol. L-rhamnose isomerase (EC 5.3.1.14), encoded by SEEE1445_RS40385. MetaNetX MNXR4630.
- ATP + L-Rhamnulose => ADP + H+ + L-Rhamnulose 1-phosphate in the cytosol. rhamnulokinase (EC 2.7.1.5), encoded by SEEE1445_RS40380. MetaNetX MNXR4631.
- NAD+ + D-glucitol => D-Fructose + H+ + NADH in the cytosol. D-Sorbitol Dehydrogenase (D-Fructose Producing) (EC 1.1.1.14, 1.1.1.15), no gene assigned. KEGG R00875; MetaNetX MNXR104283.
- ATP + D-Fructose => ADP + D-Fructose 6-phosphate + H+ in the cytosol. Hexokinase (D-Fructose:ATP) (EC 2.7.1.1, 2.7.1.4), encoded by SEEE1445_RS40280. KEGG R00867; MetaNetX MNXR100614.
- D-glucose <=> D-Fructose in the cytosol. xylose isomerase (EC 5.3.1.5), encoded by SEEE1445_RS25225. MetaNetX MNXR93649.

Genes: SEEE1445_RS30090, SEEE1445_RS30555, SEEE1445_RS30550, SEEE1445_RS30565, SEEE1445_RS29140, SEEE1445_RS29145, SEEE1445_RS40280, SEEE1445_RS25350, SEEE1445_RS29125, SEEE1445_RS29020, SEEE1445_RS40260, SEEE1445_RS34930, SEEE1445_RS41515, SEEE1445_RS29015, SEEE1445_RS29120, SEEE1445_RS40385, SEEE1445_RS40380, SEEE1445_RS40390, SEEE1445_RS31260, SEEE1445_RS25225